One subsystem of iIA409_La_W_Cu_mxalafor_bd (mkulyashov/20ZR_CS_GSM_model_mSystems), a genome-scale metabolic model of an organism or community that the file does not name: 4 reactions and 6 genes.
The model file names no subsystems; reactions are grouped by the subsystem or pathway that their identifiers have in BiGG, VMH, KEGG or MetaCyc, so a group may be only a fragment of its pathway.

1. carbamoyl phosphate synthase, EC 6.3.4.16
   2 ATP + bicarbonate + ammonia -> H+ + 2 ADP + phosphate + carbamoyl-phosphate  (cytosol)
   Genes: MEALZ_1804 and MEALZ_1805

2. nitrate reductase, EC 1.7.1.1, 1.7.1.2
   2 H+ + nitrate + a reduced electron acceptor -> H2O + nitrite + an oxidized electron acceptor  (cytosol)
   Genes: MEALZ_2287

3. no2 reductase (nadh)
   5 H+ + 3 NADH + nitrite -> 2 H2O + 3 NAD+ + ammonium  (cytosol)
   Genes: (MEALZ_1275 and MEALZ_1276) or MEALZ_3288

4. no2 reductase (nadph), EC 1.7.1.4
   5 H+ + 3 NADPH + nitrite -> 2 H2O + 3 NADP+ + ammonium  (cytosol)
   Genes: (MEALZ_1275 and MEALZ_1276) or MEALZ_3288

Subsystem: Nitrogen metabolism